Pathway: Microbial metabolism in diverse environments - Kwoniella pini (part 2 of 2)
KEGG pathway kpin01120
Organism: Kwoniella pini (Eukaryotes > Fungi > Basidiomycetes > Tremellomycetes)
Projected from a reference pathway through KEGG orthologs, so not all of it need apply to this organism.

Further reactions
- L-Glutamate <=> 4-Aminobutanoate. L-Glutamate <=> 4-Aminobutanoate + CO2 (R00261, EC 4.1.1.15). Catalysed by glutamate decarboxylase: I206_101015 (30168680).
- 4-Aminobutanoate <=> Succinate semialdehyde. 4-Aminobutanoate + 2-Oxoglutarate <=> Succinate semialdehyde + L-Glutamate (R01648, EC 2.6.1.19). Catalysed by 4-aminobutyrate aminotransferase: I206_100341 (30169353), I206_101713 (30174689); 4-aminobutyrate aminotransferase / (S)-3-amino-2-methylpropionate transaminase: I206_107508 (30174205).
- L-Glutamate <=> L-Glutamyl-tRNA(Glu). tRNA(Glu) + L-Glutamate + ATP <=> L-Glutamyl-tRNA(Glu) + Diphosphate + AMP (R05578, EC 6.1.1.17). Catalysed by glutamyl-tRNA synthetase: I206_100557 (30169137), I206_106941 (30173885).
- (S)-4-Amino-5-oxopentanoate <=> 5-Aminolevulinate. 5-Aminolevulinate <=> (S)-4-Amino-5-oxopentanoate (R02272, EC 5.4.3.8). Catalysed by glutamate-1-semialdehyde 2,1-aminomutase: I206_106826 (30173998).
- 5-Aminolevulinate <=> Porphobilinogen. 2 5-Aminolevulinate <=> Porphobilinogen + 2 H2O (R00036, EC 4.2.1.24). Catalysed by porphobilinogen synthase: I206_104067 (30172726).
- Porphobilinogen <=> Hydroxymethylbilane. 4 Porphobilinogen + H2O <=> Hydroxymethylbilane + 4 Ammonia (R00084, EC 2.5.1.61). Catalysed by hydroxymethylbilane synthase: I206_100207 (30169487).
- Hydroxymethylbilane <=> Uroporphyrinogen III. Hydroxymethylbilane <=> Uroporphyrinogen III + H2O (R03165, EC 4.2.1.75). Catalysed by uroporphyrinogen-III synthase: I206_101005 (30168690).
- Uroporphyrinogen III <=> Precorrin 2. 2 S-Adenosyl-L-methionine + Uroporphyrinogen III <=> 2 S-Adenosyl-L-homocysteine + Precorrin 2 (R03194, EC 2.1.1.107). Catalysed by uroporphyrin-III C-methyltransferase: I206_107875 (30174575).
- Precorrin 2 <=> Sirohydrochlorin. Precorrin 2 + NAD+ <=> Sirohydrochlorin + NADH + H+ (R03947, EC 1.3.1.76). Catalysed by precorrin-2 dehydrogenase / sirohydrochlorin ferrochelatase: I206_106989 (30173837).
- Isocitrate <=> Glyoxylate. Isocitrate <=> Succinate + Glyoxylate (R00479, EC 4.1.3.1). Catalysed by isocitrate/methylisocitrate lyase: I206_101060 (30168635), I206_103343 (30170020), I206_101327 (30175074).
- Isocitrate <=> 2-Oxoglutarate. Isocitrate + NAD+ <=> 2-Oxoglutarate + CO2 + NADH + H+ (R00709, EC 1.1.1.41). Catalysed by isocitrate dehydrogenase (NAD+): I206_101201 (30168491), I206_102059 (30175217).
- 3-Phospho-D-glycerate <=> 3-Phosphonooxypyruvate. 3-Phospho-D-glycerate + NAD+ <=> 3-Phosphonooxypyruvate + NADH + H+ (R01513, EC 1.1.1.95). Catalysed by D-3-phosphoglycerate dehydrogenase / 2-oxoglutarate reductase: I206_106472 (30175646).
- D-Fructose 6-phosphate <=> D-Erythrose 4-phosphate. D-Fructose 6-phosphate + Orthophosphate <=> Acetyl phosphate + D-Erythrose 4-phosphate + H2O (R00761, EC 4.1.2.22). Catalysed by xylulose-5-phosphate/fructose-6-phosphate phosphoketolase: I206_105483 (30171983), I206_107325 (30173500).
- D-Ribose 5-phosphate <=> 5-Phospho-alpha-D-ribose 1-diphosphate. ATP + D-Ribose 5-phosphate <=> AMP + 5-Phospho-alpha-D-ribose 1-diphosphate (R01049, EC 2.7.6.1). Catalysed by ribose-phosphate pyrophosphokinase: I206_100521 (30169175), I206_105424 (30172039).
- L-Pipecolate <=> (S)-2,3,4,5-Tetrahydropyridine-2-carboxylate. L-Pipecolate + Oxygen <=> (S)-2,3,4,5-Tetrahydropyridine-2-carboxylate + Hydrogen peroxide (R02204, EC 1.5.3.7). Catalysed by sarcosine oxidase / L-pipecolate oxidase: I206_100887 (30168808), I206_104502 (30170402), I206_104534 (30170435), I206_102980 (30171702), I206_103960 (30172836).
- L-2-Aminoadipate 6-semialdehyde <=> L-2-Aminoadipate. L-2-Aminoadipate 6-semialdehyde + NAD+ + H2O <=> L-2-Aminoadipate + NADH + H+ (R03102, EC 1.2.1.31). Catalysed by aldehyde dehydrogenase family 7 member A1: I206_106391.
- L-2-Aminoadipate 6-semialdehyde <=> L-2-Aminoadipate. L-2-Aminoadipate 6-semialdehyde + NADP+ + H2O <=> L-2-Aminoadipate + NADPH + H+ (R03103, EC 1.2.1.31). Catalysed by aldehyde dehydrogenase family 7 member A1: I206_106391.
- Hydrogen sulfide + O-Acetyl-L-serine <=> Acetate + L-Cysteine. O-Acetyl-L-serine + Hydrogen sulfide <=> L-Cysteine + Acetate (R00897, EC 2.5.1.47). Catalysed by cysteine synthase: I206_102701 (30171423), I206_107796 (30174498).
- L-Serine <=> 5,10-Methylenetetrahydromethanopterin. L-Serine + 5,6,7,8-Tetrahydromethanopterin <=> 5,10-Methylenetetrahydromethanopterin + Glycine + H2O (R09099, EC 2.1.2.1). Catalysed by glycine hydroxymethyltransferase: I206_101842.
- 2-Phospho-D-glycerate <=> 3-Phospho-D-glycerate (R01518, EC 5.4.2.12). Catalysed by 2,3-bisphosphoglycerate-independent phosphoglycerate mutase: I206_100760 (30168936).
- alpha-D-Glucose 6-phosphate <=> beta-D-Fructose 6-phosphate (R02740, EC 5.3.1.9). Catalysed by glucose-6-phosphate isomerase: I206_103273.
- 3-Fumarylpyruvate <=> Fumarate + Pyruvate. 3-Fumarylpyruvate + H2O <=> Fumarate + Pyruvate (R01085, EC 3.7.1.5). Catalysed by acylpyruvate hydrolase: I206_101966 (30175312).
- Formate <=> CO2. Formate + NAD+ <=> H+ + CO2 + NADH (R00519, EC 1.17.1.9). Catalysed by formate dehydrogenase: I206_100350 (30169344).
- S-(Hydroxymethyl)glutathione <=> S-Formylglutathione. S-(Hydroxymethyl)glutathione + NAD+ <=> S-Formylglutathione + NADH + H+ (R06983, EC 1.1.1.284). Catalysed by S-(hydroxymethyl)glutathione dehydrogenase / alcohol dehydrogenase: I206_103008 (30170355).
- S-Formylglutathione <=> Formate. S-Formylglutathione + H2O <=> Formate + Glutathione (R00527, EC 3.1.2.12). Catalysed by S-formylglutathione hydrolase: I206_100284 (30169410).
- 5-Methyltetrahydrofolate <=> 5,10-Methylenetetrahydrofolate. 5-Methyltetrahydrofolate + NADP+ <=> 5,10-Methylenetetrahydrofolate + NADPH + H+ (R01224, EC 1.5.1.53). Catalysed by methylenetetrahydrofolate reductase (NADPH): I206_103935 (30172861), I206_106440 (30175613).
- D-Gluconic acid <=> 6-Phospho-D-gluconate. ATP + D-Gluconic acid <=> ADP + 6-Phospho-D-gluconate (R01737, EC 2.7.1.12). Catalysed by gluconokinase: I206_101665 (30174735).
- 2-Dehydro-3-deoxy-D-gluconate <=> (4S)-4,6-Dihydroxy-2,5-dioxohexanoate. 2-Dehydro-3-deoxy-D-gluconate + NAD+ <=> (4S)-4,6-Dihydroxy-2,5-dioxohexanoate + NADH + H+ (R01542, EC 1.1.1.127). Catalysed by 2-dehydro-3-deoxy-D-gluconate 5-dehydrogenase: I206_104336 (30172455).
- (S)-Allantoin <=> Allantoate. (S)-Allantoin + H2O <=> Allantoate (R02425, EC 3.5.2.5). Catalysed by allantoinase: I206_101773 (30174624).
- Urea <=> HCO3- + Ammonia. Urea + 2 H2O <=> HCO3- + 2 Ammonia (R13420, EC 3.5.1.5). Catalysed by urease: I206_102779 (30171503).
- Ammonia <=> L-Glutamine. ATP + L-Glutamate + Ammonia <=> ADP + Orthophosphate + L-Glutamine (R00253, EC 6.3.1.2). Catalysed by glutamine synthetase: I206_101176 (30168518), I206_106421 (30175594).
- Acrylic acid <=> Acrylamide. Acrylic acid + Ammonia <=> Acrylamide + H2O (R05551, EC 3.5.1.4). Catalysed by amidase: I206_101028 (30168667), I206_107509 (30174206), I206_102184 (30175092), I206_102204 (30175941).
- Sulfate <=> Adenylyl sulfate. ADP + Sulfate <=> Orthophosphate + Adenylyl sulfate (R00530, EC 2.7.7.5). Catalysed by sulfate adenylyltransferase (ADP) / ATP adenylyltransferase: I206_100877 (30168818).
- 3'-Phosphoadenylyl sulfate <=> Adenylyl sulfate. 3'-Phosphoadenylyl sulfate + H2O <=> Adenylyl sulfate + Orthophosphate (R00508, EC 3.1.3.7). Catalysed by 3'(2'), 5'-bisphosphate nucleotidase: I206_104034 (30172760).
- O-Succinyl-L-homoserine + Hydrogen sulfide <=> L-Homocysteine + Succinate (R01288, EC 2.5.1.48). Catalysed by cystathionine gamma-synthase: I206_102660 (30171382).
- Hydrogen sulfide <=> S-Sulfanylglutathione. Hydrogen sulfide + Glutathione + Quinone <=> S-Sulfanylglutathione + Hydroquinone (R11929, EC 1.8.5.8). Catalysed by eukaryotic sulfide quinone oxidoreductase: I206_100889 (30168806).
- Methanol <=> Formaldehyde. Methanol + Oxygen <=> Formaldehyde + Hydrogen peroxide (R00608, EC 1.1.3.13). Catalysed by alcohol oxidase: I206_103001 (30170362).
- Thiosulfate <=> Sulfite. Thiosulfate + Cyanide ion <=> Sulfite + Thiocyanate (R01931, EC 2.8.1.1). Catalysed by thiosulfate/3-mercaptopyruvate sulfurtransferase: I206_104815 (30170723), I206_107330 (30173495).
- D-Glucose 1-phosphate <=> UDP-glucose. UTP + D-Glucose 1-phosphate <=> Diphosphate + UDP-glucose (R00289, EC 2.7.7.9). Catalysed by UTP--glucose-1-phosphate uridylyltransferase: I206_100278 (30169416).
- UDP-glucose <=> UDP-glucuronate. UDP-glucose + H2O + 2 NAD+ <=> UDP-glucuronate + 2 NADH + 2 H+ (R00286, EC 1.1.1.22). Catalysed by UDPglucose 6-dehydrogenase: I206_107834 (30174535).
- Ethanol <=> Acetaldehyde. Ethanol + NADP+ <=> Acetaldehyde + NADPH + H+ (R00746, EC 1.1.1.2). Catalysed by alcohol dehydrogenase (NADP+): I206_104897 (30170806), I206_102385 (30171101), I206_102416 (30171132), I206_101781 (30174616), I206_106772 (30175709).
- Ethanol <=> Acetaldehyde. Ethanol + NAD+ <=> Acetaldehyde + NADH + H+ (R00754, EC 1.1.1.1). Catalysed by S-(hydroxymethyl)glutathione dehydrogenase / alcohol dehydrogenase: I206_103008; alcohol dehydrogenase, propanol-preferring: I206_105256 (30172204), I206_104317 (30172474).
- D-Fructose 1-phosphate <=> Glycerone phosphate. D-Fructose 1-phosphate <=> Glycerone phosphate + D-Glyceraldehyde (R02568, EC 4.1.2.13). Catalysed by fructose-bisphosphate aldolase, class II: I206_103665, I206_106581.
- alpha-D-Glucose <=> beta-D-Glucose (R01602, EC 5.1.3.3). Catalysed by aldose 1-epimerase: I206_101022 (30168673), I206_103000 (30170364), I206_106816 (30174007).
- D-Glucono-1,5-lactone <=> D-Gluconic acid. D-Glucono-1,5-lactone + H2O <=> D-Gluconic acid (R01519, EC 3.1.1.17). Catalysed by gluconolactonase: I206_100782 (30168914), I206_102005 (30175271).
- beta-D-Glucose <=> beta-D-Glucose 6-phosphate. ATP + beta-D-Glucose <=> ADP + beta-D-Glucose 6-phosphate (R01600, EC 2.7.1.1). Catalysed by hexokinase: I206_103359 (30170004), I206_102846 (30171567).
- alpha-D-Glucose <=> alpha-D-Glucose 6-phosphate. ATP + alpha-D-Glucose <=> ADP + alpha-D-Glucose 6-phosphate (R01786, EC 2.7.1.1). Catalysed by hexokinase: I206_103359, I206_102846.
- myo-Inositol <=> 2,4,6/3,5-Pentahydroxycyclohexanone. myo-Inositol + NAD+ <=> 2,4,6/3,5-Pentahydroxycyclohexanone + NADH + H+ (R01183, EC 1.1.1.18). Catalysed by myo-inositol 2-dehydrogenase / D-chiro-inositol 1-dehydrogenase: I206_102986 (30171708).
- Pyridoxine <=> Pyridoxal. Pyridoxine + NADP+ <=> Pyridoxal + NADPH + H+ (R01708, EC 1.1.1.65). Catalysed by pyridoxine 4-dehydrogenase: I206_104408 (30172378), I206_103909 (30172887).
- Pyridoxamine <=> Pyridoxal. Pyridoxamine + H2O + Oxygen <=> Pyridoxal + Ammonia + Hydrogen peroxide (R01710, EC 1.4.3.5). Catalysed by pyridoxamine 5'-phosphate oxidase: I206_102817 (30171540), I206_101988 (30175289).
- Pyridoxine <=> Pyridoxal. Pyridoxine + Oxygen <=> Pyridoxal + Hydrogen peroxide (R01711, EC 1.4.3.5). Catalysed by pyridoxamine 5'-phosphate oxidase: I206_102817, I206_101988.
- L-Homoserine <=> O-Phospho-L-homoserine. ATP + L-Homoserine <=> ADP + O-Phospho-L-homoserine (R01771, EC 2.7.1.39). Catalysed by homoserine kinase: I206_105126 (30171037).
- O-Phospho-L-homoserine <=> L-Threonine. O-Phospho-L-homoserine + H2O <=> L-Threonine + Orthophosphate (R01466, EC 4.2.3.1). Catalysed by threonine synthase: I206_103612 (30169754).
- L-Threonine <=> Glycine. L-Threonine <=> Glycine + Acetaldehyde (R00751, EC 4.1.2.48). Catalysed by threonine aldolase: I206_100327 (30169367).
- L-Homoserine <=> L-Aspartate 4-semialdehyde. L-Homoserine + NAD+ <=> L-Aspartate 4-semialdehyde + NADH + H+ (R01773, EC 1.1.1.3). Catalysed by homoserine dehydrogenase: I206_102053 (30175223).
- L-Homoserine <=> L-Aspartate 4-semialdehyde. L-Homoserine + NADP+ <=> L-Aspartate 4-semialdehyde + NADPH + H+ (R01775, EC 1.1.1.3). Catalysed by homoserine dehydrogenase: I206_102053.
- L-Homoserine <=> O-Succinyl-L-homoserine. Succinyl-CoA + L-Homoserine <=> CoA + O-Succinyl-L-homoserine (R01777, EC 2.3.1.46). Catalysed by homoserine O-acetyltransferase/O-succinyltransferase: I206_103926 (30172870).
- Pectate <=> Digalacturonate. Pectate + H2O <=> Digalacturonate + Pectate (R02360, EC 3.2.1.15). Catalysed by polygalacturonase: I206_102354 (30171070).
- Digalacturonate <=> D-Galacturonate. Digalacturonate + H2O <=> 2 D-Galacturonate (R07413, EC 3.2.1.67). Catalysed by galacturan 1,4-alpha-galacturonidase: I206_100305 (30169389), I206_103664 (30169704).
- L-Rhamnofuranose <=> L-Rhamnono-1,4-lactone. L-Rhamnofuranose + NAD+ <=> L-Rhamnono-1,4-lactone + NADH + H+ (R03942, EC 1.1.1.173). Catalysed by L-rhamnose 1-dehydrogenase: I206_103046 (30170319).
- L-Rhamnonate <=> 2-Dehydro-3-deoxy-L-rhamnonate. L-Rhamnonate <=> 2-Dehydro-3-deoxy-L-rhamnonate + H2O (R03774, EC 4.2.1.90). Catalysed by L-rhamnonate dehydratase: I206_103045 (30170320).
- epsilon-Caprolactone <=> 6-Hydroxyhexanoic acid. epsilon-Caprolactone + H2O <=> 6-Hydroxyhexanoic acid (R03751, EC 3.1.1.17). Catalysed by gluconolactonase: I206_100782, I206_102005.
- 6-Hydroxyhexanoic acid <=> Adipate semialdehyde. 6-Hydroxyhexanoic acid + NADP+ <=> Adipate semialdehyde + NADPH + H+ (R05231, EC 1.1.1.2). Catalysed by alcohol dehydrogenase (NADP+): I206_104897, I206_102385, I206_102416, I206_101781, I206_106772.
- 4-Nitrophenyl phosphate <=> 4-Nitrophenol. 4-Nitrophenyl phosphate + H2O <=> 4-Nitrophenol + Orthophosphate (R03024, EC 3.1.3.41). Catalysed by 4-nitrophenyl phosphatase: I206_103229 (30170134).
- D-Allose 6-phosphate <=> D-Allulose 6-phosphate (R09030, EC 5.3.1.6). Catalysed by ribose 5-phosphate isomerase B: I206_106573.
- 3-Hydroxy-3-(4-methylpent-3-en-1-yl)glutaryl-CoA <=> 7-Methyl-3-oxo-6-octenoyl-CoA. 3-Hydroxy-3-(4-methylpent-3-en-1-yl)glutaryl-CoA <=> 7-Methyl-3-oxo-6-octenoyl-CoA + Acetate (R08090, EC 4.1.3.4). Catalysed by hydroxymethylglutaryl-CoA lyase: I206_102254 (30175993).
- 3-Hydroxy-5-methylhex-4-enoyl-CoA <=> 5-Methyl-3-oxo-4-hexenoyl-CoA. 3-Hydroxy-5-methylhex-4-enoyl-CoA + NAD+ <=> 5-Methyl-3-oxo-4-hexenoyl-CoA + NADH + H+ (R08094, EC 1.1.1.35). Catalysed by 3-hydroxyacyl-CoA dehydrogenase: I206_106014.
- O-Phospho-L-serine <=> 3-Phosphonooxypyruvate. O-Phospho-L-serine + 2-Oxoglutarate <=> 3-Phosphonooxypyruvate + L-Glutamate (R04173, EC 2.6.1.52). Catalysed by phosphoserine aminotransferase: I206_102481 (30171201).
- Protoanemonin <=> cis-Acetylacrylate. Protoanemonin + H2O <=> cis-Acetylacrylate (R05510, EC 3.1.1.45). Catalysed by carboxymethylenebutenolidase: I206_106534 (30176291).
- cis-4-Carboxymethylenebut-2-en-4-olide <=> 2-Maleylacetate. cis-4-Carboxymethylenebut-2-en-4-olide + H2O <=> 2-Maleylacetate (R03893, EC 3.1.1.45). Catalysed by carboxymethylenebutenolidase: I206_106534.
- Chloroacetaldehyde <=> Chloroacetic acid. Chloroacetaldehyde + NAD+ + H2O <=> Chloroacetic acid + NADH + H+ (R05286, EC 1.2.1.3). Catalysed by aldehyde dehydrogenase (NAD+): I206_104517, I206_107240, I206_106741.
- Chloroacetic acid <=> Glycolate. Chloroacetic acid + H2O <=> Glycolate + Hydrochloric acid (R05287, EC 3.8.1.2). Catalysed by 2-haloacid dehalogenase: I206_105058 (30170967), I206_101712 (30174690).
- trans-3-Chloro-2-propene-1-ol <=> trans-3-Chloroallyl aldehyde. trans-3-Chloro-2-propene-1-ol + NAD+ <=> trans-3-Chloroallyl aldehyde + NADH + H+ (R05233, EC 1.1.1.1). Catalysed by S-(hydroxymethyl)glutathione dehydrogenase / alcohol dehydrogenase: I206_103008; alcohol dehydrogenase, propanol-preferring: I206_105256, I206_104317.
- trans-3-Chloroallyl aldehyde <=> trans-3-Chloroacrylic acid. trans-3-Chloroallyl aldehyde + H2O <=> trans-3-Chloroacrylic acid + 2 H+ (R05237, EC 1.2.1.3). Catalysed by aldehyde dehydrogenase (NAD+): I206_104517, I206_107240, I206_106741.
- cis-3-Chloro-2-propene-1-ol <=> cis-3-Chloroallyl aldehyde. cis-3-Chloro-2-propene-1-ol + NAD+ <=> cis-3-Chloroallyl aldehyde + NADH + H+ (R05234, EC 1.1.1.1). Catalysed by S-(hydroxymethyl)glutathione dehydrogenase / alcohol dehydrogenase: I206_103008; alcohol dehydrogenase, propanol-preferring: I206_105256, I206_104317.
- cis-3-Chloroallyl aldehyde <=> cis-3-Chloroacrylic acid. cis-3-Chloroallyl aldehyde + H2O <=> cis-3-Chloroacrylic acid + 2 H+ (R05238, EC 1.2.1.3). Catalysed by aldehyde dehydrogenase (NAD+): I206_104517, I206_107240, I206_106741.
- 2,4-Dichlorophenoxyacetate <=> 2,4-Dichlorophenol. 2,4-Dichlorophenoxyacetate + 2-Oxoglutarate + Oxygen <=> 2,4-Dichlorophenol + Glyoxylate + Succinate + CO2 (R05419, EC 1.14.11.-). Catalysed by 2,4-dichlorophenoxyacetate dioxygenase: I206_101332 (30175069).
- 4-Chlorophenoxyacetate <=> 4-Chlorophenol. 4-Chlorophenoxyacetate + 2-Oxoglutarate + Oxygen <=> 4-Chlorophenol + Glyoxylate + Succinate + CO2 (R05493, EC 1.14.11.-). Catalysed by 2,4-dichlorophenoxyacetate dioxygenase: I206_101332.
- cis-2-Chloro-4-carboxymethylenebut-2-en-1,4-olide <=> 2-Chloromaleylacetate. cis-2-Chloro-4-carboxymethylenebut-2-en-1,4-olide + H2O <=> 2-Chloromaleylacetate (R05511, EC 3.1.1.45). Catalysed by carboxymethylenebutenolidase: I206_106534.
- trans-4-Carboxymethylenebut-2-en-4-olide <=> 2-Maleylacetate. trans-4-Carboxymethylenebut-2-en-4-olide + H2O <=> 2-Maleylacetate (R06838, EC 3.1.1.45). Catalysed by carboxymethylenebutenolidase: I206_106534.
- 2,5-Dichloro-carboxymethylenebut-2-en-4-olide <=> 2,5-Dichloro-4-oxohex-2-enedioate. 2,5-Dichloro-carboxymethylenebut-2-en-4-olide + H2O <=> 2,5-Dichloro-4-oxohex-2-enedioate (R06835, EC 3.1.1.45). Catalysed by carboxymethylenebutenolidase: I206_106534.
- 1-Hydroxymethylnaphthalene <=> 1-Naphthaldehyde. 1-Hydroxymethylnaphthalene + NAD+ <=> 1-Naphthaldehyde + NADH + H+ (R06917, EC 1.1.1.1). Catalysed by S-(hydroxymethyl)glutathione dehydrogenase / alcohol dehydrogenase: I206_103008; alcohol dehydrogenase, propanol-preferring: I206_105256, I206_104317.
- (2-Naphthyl)methanol <=> 2-Naphthaldehyde. (2-Naphthyl)methanol + NAD+ <=> 2-Naphthaldehyde + NADH + H+ (R06927, EC 1.1.1.1). Catalysed by S-(hydroxymethyl)glutathione dehydrogenase / alcohol dehydrogenase: I206_103008; alcohol dehydrogenase, propanol-preferring: I206_105256, I206_104317.
- 2-Phenylacetamide <=> Phenylacetic acid. 2-Phenylacetamide + H2O <=> Phenylacetic acid + Ammonia (R02540, EC 3.5.1.4). Catalysed by amidase: I206_101028, I206_107509, I206_102184, I206_102204.
- Benzamide <=> Benzoate. Benzamide + H2O <=> Benzoate + Ammonia (R05590, EC 3.5.1.4). Catalysed by amidase: I206_101028, I206_107509, I206_102184, I206_102204.
- 5-Fluoromuconolactone <=> 2-Maleylacetate. 5-Fluoromuconolactone + H2O <=> 2-Maleylacetate + Hydrofluoric acid (R08120, EC 3.1.1.45). Catalysed by carboxymethylenebutenolidase: I206_106534.
- 4-Fluoromuconolactone <=> 2-Maleylacetate. 4-Fluoromuconolactone + H2O <=> 2-Maleylacetate + Hydrofluoric acid (R08121, EC 3.1.1.45). Catalysed by carboxymethylenebutenolidase: I206_106534.
- L-Fuconate <=> 2-Dehydro-3-deoxy-L-fuconate. L-Fuconate <=> 2-Dehydro-3-deoxy-L-fuconate + H2O (R03688, EC 4.2.1.68). Catalysed by L-fuconate dehydratase: I206_103594 (30169772).
- 2,3,5-Trichlorodienelactone <=> 2,3,5-Trichloromaleylacetate. 2,3,5-Trichlorodienelactone + H2O <=> 2,3,5-Trichloromaleylacetate (R09136, EC 3.1.1.45). Catalysed by carboxymethylenebutenolidase: I206_106534.
- 3-Chloro-2-methyldienelactone <=> 3-Chloro-2-methylmaleylacetate. 3-Chloro-2-methyldienelactone + H2O <=> 3-Chloro-2-methylmaleylacetate (R09220, EC 3.1.1.45). Catalysed by carboxymethylenebutenolidase: I206_106534.
- 2-Chloro-5-methyl-cis-dienelactone <=> 2-Chloro-5-methylmaleylacetate. 2-Chloro-5-methyl-cis-dienelactone + H2O <=> 2-Chloro-5-methylmaleylacetate (R09222, EC 3.1.1.45). Catalysed by carboxymethylenebutenolidase: I206_106534.
- 1D-chiro-Inositol <=> 1-Keto-D-chiro-inositol. 1D-chiro-Inositol + NAD+ <=> 1-Keto-D-chiro-inositol + NADH + H+ (R09951, EC 1.1.1.369). Catalysed by myo-inositol 2-dehydrogenase / D-chiro-inositol 1-dehydrogenase: I206_102986.
- L-Rhamnose <=> L-Rhamnono-1,4-lactone. L-Rhamnose + NADP+ <=> L-Rhamnono-1,4-lactone + NADPH + H+ (R10788, EC 1.1.1.377, 1.1.1.378). Catalysed by L-rhamnose 1-dehydrogenase: I206_103046.
- L-Rhamnose <=> L-Rhamnono-1,4-lactone. L-Rhamnose + NAD+ <=> L-Rhamnono-1,4-lactone + NADH + H+ (R10995, EC 1.1.1.378). Catalysed by L-rhamnose 1-dehydrogenase: I206_103046.
- Guanidine <=> Carboxyguanidine. ATP + Guanidine + HCO3- <=> ADP + Orthophosphate + Carboxyguanidine (R13626, EC 6.3.4.26). Catalysed by urea/guanidine carboxylase: I206_104515 (30170415).

Other genes on the map
- I206_103139 (30170226): (RefSeq) uncharacterized protein [K18107; EC 1.1.1.372]

Modules complete in this genome
- Formaldehyde assimilation, xylulose monophosphate pathway (M00344)
- Pentose phosphate pathway (Pentose phosphate cycle) (M00004)
- Pentose phosphate pathway, oxidative phase, glucose-6P => ribulose-5P (M00006)
- Pentose phosphate pathway, non-oxidative phase, fructose-6P => ribose-5P (M00007)
- Assimilatory sulfate reduction, sulfate => H2S (M00176)
